CP014784 (sDiegoMart/coralme), a genome-scale metabolic model of an organism or community that the file does not name: subsystems with one or two reactions
The model file names no subsystems; reactions are grouped by the subsystem or pathway that their identifiers have in BiGG, VMH, KEGG or MetaCyc, so a group may be only a fragment of its pathway.

Tyrosine metabolism
- O2 + 3-(4-Hydroxyphenyl)pyruvate => CO2 + Homogentisate in the cytosol. 4 Hydroxyphenylpyruvateoxygen oxidoreductase (EC 1.13.11.27), encoded by G_PA14_53070 [A0T30_14905].
- H2O + O2 + Tyramine <=> Hydrogen peroxide + Ammonium + 4-Hydroxyphenylacetaldehyde in the cytosol. TYRDH (EC 1.4.3.4, 1.4.3.22, 1.4.9.2, 1.4.3.21, 1.4.99.4), no gene assigned.

Aromatic Compounds Degradation, B Ketoadipate pathway
- H+ + 4-Carboxymuconolactone => CO2 + 5-Oxo-4,5-dihydrofuran-2-acetate in the cytosol. 4-CARBOXYMUCONOLACTONE-DECARBOXYLASE-RXN (EC 4.1.1.44), encoded by G_PA14_58220 [A0T30_05520].

IMP Biosynthesis
- CO2 + 5-amino-1-(5-phospho-D-ribosyl)imidazole <=> H+ + 5-amino-1-(5-phospho-D-ribosyl)imidazole-4-carboxylate in the cytosol. Phosphoribosylaminoimidazole carboxylase (EC 4.1.1.21, 5.4.99.18, 6.3.4.18), encoded by G_PA14_71600 [A0T30_01240] and G_PA14_71620 [A0T30_01245].

Other Amino Acid Metabolism
- H2O + Acetamide => Ammonium + Acetate in the cytosol. Amidase (EC 3.5.1.4), encoded by G_PA14_20560 [A0T30_18535].

beta-Alanine metabolism
- Pyruvate + Beta-Alanine <=> Malonate semialdehyde + L-Alanine in the cytosol. B alanine pyruvate aminotransferase (EC 2.6.1.18), encoded by G_PA14_01620 [A0T30_06730].

Sulfur metabolism
- Adenosine 5'-phosphosulfate + Reduced thioredoxin => 2 H+ + AMP + Sulfite + Oxidized thioredoxin in the cytosol. Adenosine 5'-phosphosulfate reductase; (EC 1.8.4.10, 1.8.4.8), encoded by G_PA14_41840 [A0T30_12215] and G_PA14_69200 [A0T30_03195].
- O2 + Reduced FMN + Taurine => H2O + H+ + Sulfite + FMN + Aminoacetaldehyde in the cytosol. FMNH2 dependent monooxygenase (EC 1.14.14.5), encoded by G_PA14_19560 [A0T30_02920].

Glycine, serine and threonine metabolism
- L-Homocysteine + Glycine betaine => L-Methionine + N,N-Dimethylglycine in the cytosol. Betaine-homocysteine S-methyltransferase (EC 2.1.1.5), encoded by G_PA14_24290 [A0T30_09650].

Nucleotide Metabolism
- ATP + Ammonium + UTP => ADP + Phosphate + 2 H+ + CTP in the cytosol. CTP synthase  NH3 (EC 6.3.4.2), encoded by G_PA14_17290 [A0T30_07420].

Pyrimidine metabolism
- H2O + H+ + CTP => Ammonium + UTP in the cytosol. DCTP deaminase (EC 3.5.4.13), encoded by G_PA14_19090 [A0T30_10035].

Folate biosynthesis
- Dihydroneopterin => Glycolaldehyde + 2 Amino 4 hydroxy 6 hydroxymethyl 7 8 dihydropteridine in the cytosol. Dihydroneopterin aldolase (EC 4.1.2.25), encoded by G_PA14_07590 [A0T30_20140].
- ATP + L-Glutamate + 5,6,7,8-Tetrahydrofolate <=> ADP + Phosphate + H+ + THF-L-glutamate in the cytosol. Tetrahydrofolate:L-glutamate gamma-ligase (ADP-forming) (EC 6.3.2.12, 6.3.2.17), encoded by G_PA14_23880 [A0T30_09475].

Riboflavin metabolism
- 3 H2O + GTP => 2 H+ + Diphosphate + Formate + 2 5 Diamino 6 hydroxy 4 5 phosphoribosylamino pyrimidine in the cytosol. GTP cyclohydrolase II (EC 3.5.4.25), encoded by G_PA14_11510 [A0T30_19440].
- H2O + H+ + 2 5 Diamino 6 hydroxy 4 5 phosphoribosylamino pyrimidine => Ammonium + 5-Amino-6-(5'-phosphoribosylamino)uracil in the cytosol. Diaminohydroxyphosphoribosylaminopyrimidine deaminase (EC 1.1.1.193, 3.5.4.26), encoded by G_PA14_11400 [A0T30_19485].

Fatty Acid Degradation
- ATP + CoA + Tetradecanoate (n-C14:0) => AMP + Diphosphate + Tetradecanoyl-CoA (n-C14:0CoA) in the cytosol. Fatty acid  CoA ligase  tetradecanoate (EC 6.2.1.-, 6.2.1.3), encoded by G_PA14_21370 [A0T30_08020] or G_PA14_21340 [A0T30_08015] or G_PA14_13110 [A0T30_07490] or G_PA14_43610 [A0T30_12925].

Central Metabolism
- FAD + Glycerol 3-phosphate => FADH2 + Dihydroxyacetone phosphate in the cytosol. Glycerol-3-phosphate dehydrogenase (FAD) (EC 1.1.5.3, 1.1.99.5), encoded by G_PA14_24950 [A0T30_14565] or G_PA14_17930 [A0T30_15690].

Glycerolipid metabolism
- H2O + NAD+ + D-Glyceraldehyde => 2 H+ + NADH + (R)-Glycerate in the cytosol. D-Glyceraldehyde dehydrogenase (EC 1.2.1.3, 1.2.1.-), encoded by G_PA14_11810 [A0T30_04955].

Glyoxylate Metabolism
- ATP + (R)-Glycerate => ADP + H+ + 3-Phospho-D-glycerate in the cytosol. Glycerate kinase (EC 2.7.1.31), encoded by G_PA14_50760 [A0T30_09155].
- H+ + NADH + Glyoxylate => NAD+ + Glycolate in the cytosol. Glycolate dehydrogenase (NAD) (EC 1.1.1.26, 1.1.1.29, 1.1.1.79), encoded by G_PA14_61210 [A0T30_07475].

Methylglyoxal Metabolism
- H2O + (R)-S-Lactoylglutathione => H+ + D-Lactate + Reduced glutathione in the cytosol. Hydroxyacylglutathione hydrolase (EC 3.1.2.6), encoded by G_PA14_41080 [A0T30_10620].
- Methylglyoxal + Reduced glutathione => (R)-S-Lactoylglutathione in the cytosol. Lactoylglutathione lyase (EC 4.4.1.5), encoded by G_PA14_18750 [A0T30_09975].

Glutathione metabolism
- Hydrogen peroxide + 2 Reduced glutathione => 2 H2O + Oxidized glutathione in the cytosol. Glutathione peridoxase (EC 1.11.1.9), encoded by G_PA14_27520 [A0T30_13875] or G_PA14_47550 [A0T30_09025] or G_PA14_53420 [A0T30_07560].

Butanoate metabolism
- H2O + CO2 <=> H+ + Bicarbonate in the cytosol. HCO3 equilibration reaction (EC 4.2.1.1), encoded by G_PA14_01240 [A0T30_02295].

Terpenoid backbone biosynthesis
- Hydroxymethylglutaryl CoA => Acetyl-CoA + Acetoacetate in the cytosol. Hydroxymethylglutaryl-CoA lyase (EC 4.1.3.4), encoded by G_PA14_38490 [A0T30_12660].

Fatty acid synthesis
- 23 H+ + 16 NADPH + 8 Malonyl-CoA + Acetyl-CoA => 7 H2O + 9 CoA + 16 NADP+ + Octadecanoate (n-C18:0) + 8 CO2 in the cytosol. B-ketoacyl synthetase (octadecanoate) (EC 2.3.1.41, 1.1.1.100, 1.3.1.10, 1.3.1.9, 2.3.1.179, 2.3.1.180, 2.3.1.39, 4.2.1.59), encoded by G_PA14_25650 [A0T30_14280] and G_PA14_25690 [A0T30_14265] and G_PA14_25660 [A0T30_14275] and G_PA14_17190 [A0T30_07385].

Fructose and mannose metabolism
- H+ + GTP + D-Mannose 1-phosphate => Diphosphate + GDP-D-mannose in the cytosol. Mannose 1 phosphate guanylyltransferase (EC 2.7.7.13, 5.3.1.8), encoded by G_PA14_18380 [A0T30_11860] or G_PA14_71970 [A0T30_02630].

Propanoate metabolism
- NAD+ + CoA + (S)-Methylmalonate semialdehyde => NADH + CO2 + Propanoyl-CoA in the cytosol. (S)-Methylmalonate semialdehyde:NAD+ oxidoreductase (CoA-propanoylating) (EC 1.2.1.27, 1.2.1.18), encoded by G_PA14_01600 [A0T30_06735] or G_PA14_54620 [A0T30_07930].
- H2O + 1-Aminocyclopropane-1-carboxylate => Ammonium + 2-Oxobutanoate in the cytosol. 1-Aminocyclopropane-1-carboxylate endolyase (deaminating) (EC 3.5.99.7), encoded by G_PA14_24190 [A0T30_09600].

NAD Metabolism
- ATP + H2O + L-Glutamine + Deamino-NAD+ => L-Glutamate + H+ + NAD+ + AMP + Diphosphate in the cytosol. Nicotinate-mononucleotide adenylyltransferase (EC 6.3.5.1, 6.3.1.5), encoded by G_PA14_64980 [A0T30_10040].
- H2O + NMN => Phosphate + N Ribosylnicotinamide in the cytosol. Nicotinamide ribonucleotide phosphohydrolase (EC 3.1.3.-, 3.1.3.5), encoded by G_PA14_17450 [A0T30_17075] or G_PA14_68390 [A0T30_00340].

Biomass and maintenance functions
- ATP + H2O => ADP + Phosphate + H+ in the cytosol. Nucleoside-triphosphatase (ATP) (EC 3.6.1.15, 3.6.1.3, 3.6.1.5, 3.6.1.8, 3.6.3.1, 3.6.3.10, 3.6.3.11, 3.6.3.12, 3.6.3.14, 3.6.3.15, 3.6.3.16, 3.6.3.17, 3.6.3.18, 3.6.3.19, 3.6.3.2, 3.6.3.20, 3.6.3.21, 3.6.3.22, 3.6.3.23, 3.6.3.24, 3.6.3.25, 3.6.3.26, 3.6.3.27, 3.6.3.28, 3.6.3.29, 3.6.3.3, 3.6.3.30, 3.6.3.31, 3.6.3.32, 3.6.3.33, 3.6.3.34, 3.6.3.35, 3.6.3.36, 3.6.3.37, 3.6.3.38, 3.6.3.39, 3.6.3.4, 3.6.3.40, 3.6.3.41, 3.6.3.42, 3.6.3.43, 3.6.3.44, 3.6.3.46, 3.6.3.47, 3.6.3.48, 3.6.3.49, 3.6.3.5, 3.6.3.50, 3.6.3.51, 3.6.3.52, 3.6.3.53, 3.6.3.54, 3.6.3.6, 3.6.3.7, 3.6.3.8, 3.6.3.9, 3.6.4.1, 3.6.4.10, 3.6.4.11, 3.6.4.12, 3.6.4.13, 3.6.4.2, 3.6.4.3, 3.6.4.4, 3.6.4.5, 3.6.4.6, 3.6.4.7, 3.6.4.8, 3.6.4.9, 3.6.1.-), encoded by G_PA14_65420 [A0T30_04860].
- ATP + H2O => ADP + Phosphate + H+ in the cytosol. ATP maintenance requirement (EC 3.6.4.13, 3.6.3.44, 3.6.4.12, 3.6.3.43, 3.6.4.11, 3.6.3.42, 3.6.4.10, 3.6.3.49, 3.6.3.48, 3.6.3.47, 3.6.3.46, 3.6.3.52, 3.6.3.51, 3.6.3.50, 3.6.3.12, 3.6.4.1, 3.6.3.11, 3.6.4.2, 3.6.3.10, 3.6.3.54, 3.6.4.3, 3.6.3.53, 3.6.4.4, 3.6.3.16, 3.6.4.5, 3.6.3.15, 3.6.4.6, 3.6.3.14, 3.6.4.7, 3.6.4.8, 3.6.4.9, 3.6.3.19, 3.6.3.18, 3.6.3.17, 3.6.3.23, 3.6.3.22, 3.6.3.21, 3.6.3.20, 3.6.3.27, 3.6.3.26, 3.6.3.25, 3.6.3.24, 3.6.3.29, 3.6.3.28, 3.6.3.30, 3.6.3.2, 3.6.3.34, 3.6.1.5, 3.6.3.3, 3.6.3.33, 3.6.3.32, 3.6.3.4, 3.6.3.31, 3.6.3.5, 3.6.1.8, 3.6.3.38, 3.6.3.6, 3.6.3.37, 3.6.3.7, 3.6.3.36, 3.6.3.8, 3.6.3.35, 3.6.3.9, 3.6.1.15, 3.6.3.39, 3.6.3.41, 3.6.3.40, 3.6.1.3, 3.6.3.1), no gene assigned.

Amino Acid Metabolism
- L-Glutamate + N2-Acetyl-L-ornithine <=> N-Acetyl-L-glutamate + Ornithine in the cytosol. Ornithine transacetylase (EC 2.3.1.35, 2.3.1.1), encoded by G_PA14_57210 [A0T30_05910].

Gluconeogenesis
- CoA + S-Acetyldihydrolipoamide <=> Acetyl-CoA + Dihydrolipoamide in the cytosol. Pyruvate dehydrogenase (dihydrolipoamide) reversible (EC 2.3.1.12, 2.3.1.168), encoded by G_PA14_66310 [A0T30_04675].

Respiration
- ATP + Diphosphate => ADP + Inorganic triphosphate in the cytosol. PPK2r (EC 2.7.4.1), encoded by G_PA14_19410 [A0T30_14975] or G_PA14_69230 [A0T30_00640].
- ATP + Phosphate => ADP + Diphosphate in the cytosol. PPKr (EC 2.7.4.1), encoded by G_PA14_69230 [A0T30_00640].

Vitamin B6 metabolism
- O2 + Pyridoxine => Hydrogen peroxide + Pyridoxal in the cytosol. Pyridoxine oxidase (EC 1.1.3.12, 1.4.3.5), encoded by G_PA14_50800 [A0T30_09140].

Pyridoxine Metabolism
- 2 Hydrogen peroxide + Pyridoxamine => 2 H2O + Ammonium + 0.5 O2 + Pyridoxal in the cytosol. Pyridoxal oxidase (EC 1.4.3.5), encoded by G_PA14_50800 [A0T30_09140].

Nucleotides
- ATP + H+ + Sulfate => Diphosphate + Adenosine 5'-phosphosulfate in the cytosol. Sulfate adenylyltransferase (EC 2.7.7.4, 2.7.1.25), encoded by G_PA14_57710 [A0T30_05715] and G_PA14_57720 [A0T30_05710].

Cofactor and Prosthetic Group Metabolism
- Hydrogen peroxide + Reduced thioredoxin => 2 H2O + Oxidized thioredoxin in the cytosol. Hydrogen peroxide reductase (thioredoxin) (EC 1.11.1.15, 1.11.1.16), encoded by (G_PA14_51290 [A0T30_16155] or G_PA14_01710 [A0T30_16665] or G_PA14_31810 [A0T30_12585]) and (G_PA14_69200 [A0T30_03195] or G_PA14_11340 [A0T30_19505]).
- 3 H2O + 2-Amino-4-hydroxy-6-(erythro-1,2,3-trihydroxypropyl)dihydropteridine triphosphate => 3 Phosphate + 2 H+ + Dihydroneopterin in the cytosol. Alkaline phosphatase (Dihydroneopterin) (EC 3.1.3.1), encoded by G_PA14_13330 [PA14_13330].

Glycine, serine, alanine, and threonine metabolism
- L-Threonine => Acetaldehyde + Glycine in the cytosol. THRAi (EC 4.1.2.5), encoded by G_PA14_71440 [A0T30_01415].

UREA CYCLE
- H2O + 2 H+ + Urea => 2 Ammonium + CO2 in the cytosol. Urease (EC 3.5.1.5), encoded by G_PA14_64350 [A0T30_06375] and G_PA14_64370 [A0T30_06365] and G_PA14_64390 [A0T30_06360] and G_PA14_64335 [A0T30_06380] and G_PA14_64650 [A0T30_18465] and G_PA14_64660 [A0T30_18470] and G_PA14_64670 [A0T30_18475] and G_PA14_64680 [A0T30_18480].

Transport, ABC system
- ATP [cytosol] + H2O [cytosol] + Urea [periplasm] => ADP [cytosol] + Phosphate [cytosol] + H+ [cytosol] + Urea [cytosol]. Urea transport via ABC system (periplasm), encoded by G_PA14_64270 [A0T30_06425] and G_PA14_64280 [A0T30_06420] and G_PA14_64290 [A0T30_06415] and G_PA14_64300 [A0T30_06410] and G_PA14_64310 [A0T30_06405].

superoxide radicals degradation
- 2 H+ + 2 Superoxide anion => O2 + Hydrogen peroxide in the periplasm. Superoxide dismutase (EC 1.15.1.1), encoded by G_PA14_56780 [A0T30_06805].

Cofactor biosynthesis: Vitamin B12
- H+ + Precorrin 8 => Hydrogenobyrinate in the cytosol. Precorrin-8X methylmutase (EC 5.4.99.61, 5.4.99.60), encoded by G_PA14_26500 [A0T30_08815].
- H2O + S-Adenosyl-L-methionine + Precorrin 5 => H+ + S-Adenosyl-L-homocysteine + Acetate + Precorrin 6A in the cytosol. Precorrin 5 <=> Precorrin 6X (EC 2.1.1.152), no gene assigned.

Sulfite metabolism
- Thiosulfate + HCN => H+ + Sulfite + Thiocyanate in the cytosol. Cyanide sulfurtransferase (EC 2.8.1.1, 2.8.1.2), encoded by G_PA14_07690 [A0T30_20110] or G_PA14_65480 [A0T30_04840] or G_PA14_47500 [A0T30_08625].

Alginate biosynthesis
- H2O + 2 NAD+ + GDP-D-mannose => 3 H+ + 2 NADH + GDP D mannuronate in the cytosol. GDP mannose 6 dehydrogenase (EC 1.1.1.132), encoded by G_PA14_18580 [A0T30_11805].
- H+ + NADPH + GDP-4-dehydro-6-deoxy-D-mannose => NADP+ + GDP-D-rhamnose in the cytosol. GDP 4 dehydro 6 deoxy D mannose reductase (EC 1.1.1.281), encoded by G_PA14_72000 [A0T30_02620].

Inositol Metabolism
- NAD+ + CoA + Malonate semialdehyde => NADH + CO2 + Acetyl-CoA in the cytosol. Methylmalonate-semialdehyde dehydrogenase (malonic semialdehyde) (EC 1.2.1.-, 1.2.1.18, 1.2.1.27), encoded by G_PA14_01600 [A0T30_06735].

Vitamin B12 and protoheme metabolism
- GTP + Adenosyl-cobinamide phosphate => H+ + Diphosphate + Adenosine-GDP-cobinamide in the cytosol. ACBIPGT_2 (EC 2.7.1.156, 2.7.7.62), encoded by G_PA14_47680 [A0T30_08995].

ubiquinol-9 biosynthesis (prokaryotic)
- H+ + Nonaprenyl-4-hydroxybenzoate <=> CO2 + 2-nonaprenylphenol in the cytosol. Phenylacrylic acid decarboxylase (EC 4.1.1.98), encoded by G_PA14_69150 [A0T30_03205] and G_PA14_11860 [A0T30_04985].

Cysteine and methionine metabolism
- O2 + 1,2-dihydroxy-3-keto-5-methylthiopentene => 2 H+ + Formate + 2-keto-4-methylthiobutyrate in the cytosol. 1,2-dihydroxy-5-(methylthio)pent-1-en-3-one:oxygen oxidoreductase (EC 1.13.11.54, 1.13.11.53), encoded by G_PA14_42730 [A0T30_12770].
- O2 + 1,2-dihydroxy-3-keto-5-methylthiopentene <=> 2 H+ + Formate + CO + 3-Methylthiopropionate in the cytosol. 1,2-dihydroxy-5-(methylthio)pent-1-en-3-one:oxygen oxidoreductase (EC 1.13.11.54, 1.13.11.53), encoded by G_PA14_42730 [A0T30_12770].

2-deoxy-D-glucose 6-phosphate degradation
- NAD+ + 2-Deoxy-D-gluconate <=> H+ + NADH + 3-Dehydro-2-deoxy-D-gluconate in the cytosol. 2-deoxy-D-gluconate 3-dehydrogenase (EC 1.1.1.125), encoded by G_PA14_26650 [A0T30_09815].

Selenocompound metabolism
- ATP + H2O + Selenide <=> Phosphate + AMP + Selenophosphate in the cytosol. ATP:selenide, water phosphotransferase (EC 2.7.9.3), encoded by G_PA14_43280 [A0T30_14775].

Penicillin and cephalosporin biosynthesis
- H2O + Penam => H+ + Penicilloic acid in the cytosol. Penicillin hydrolase (EC 3.5.2.6), encoded by G_PA14_10790 [A0T30_10180].

aminophosphonate metabolism
- H2O + Phosphonoacetaldehyde => Phosphate + Acetaldehyde in the cytosol. Phosphonoacetaldehyde hydrolase (EC 3.11.1.1), encoded by G_PA14_47280 [A0T30_00565].

Energy Production and Conversion
- 4 H+ + Pyruvate + Thiamine diphosphate => CO2 + Hydroxy ethyl Thiamin diphosphate in the cytosol. Acetolactate synthase (EC 2.2.1.6, 1.2.4.1), encoded by G_PA14_66290 [A0T30_04680].

Transport, periplasmatic
- Thiamin monophosphate [extracellular space] <=> Thiamin monophosphate [cytosol]. THMMPtex, no gene assigned.

Nicotinate and nicotinamide metabolism
- ATP + H+ + NMN <=> NAD+ + Diphosphate in the cytosol. NMNATr (EC 2.7.7.18), encoded by G_PA14_12020 [A0T30_05095].

Cell Envelope Biosynthesis, O antigen Biosynthesis
- UDP-N-acetyl-D-glucosamine => H2O + UDP 2 acetamido 2 6 dideoxy D xylo 4 hexulose in the cytosol. UDP D GlcNAc 4 6 dehydratase, encoded by G_PA14_23470 [A0T30_15165].

Alternate Carbon and Nitrogen source, Nucleotide Metabolism
- H+ + 5-Hydroxy-2-oxo-4-ureido-2,5-dihydro-1H-imidazole-5-carboxylate => CO2 + Allantoin in the cytosol. 2 oxo 4 hydroxy 4 carboxy 5 ureidoimidazoline decarboxylase  alltn R producing, encoded by G_PA_s0001 [PA_s0001].

Biotin metabolism
- ATP + H+ + Biotin => Diphosphate + Biotinyl 5 AMP in the cytosol. Biotin acetyl CoA carboxylase ligase (EC 6.2.1.11, 6.3.4.10, 6.3.4.11, 6.3.4.15, 6.3.4.9), encoded by G_PA14_08620 [A0T30_19890].

Cell Envelope Biosynthesis, Lipid A Biosynthesis
- (R)-3-Hydroxydecanoyl-[acyl-carrier protein] + UDP-N-acetyl-D-glucosamine <=> Acyl carrier protein + PA_u3aga in the cytosol. UDP N acetylglucosamine acyltransferase  hydroxydecanoyl (EC 2.3.1.129), encoded by G_PA14_25670 [A0T30_14270] and G_PA14_17210 [A0T30_07390].

Aromatic Compounds Degradation, Homogentisate pathway
- O2 + L-Phenylalanine + Tetrahydromonapterin => H2O + L-Tyrosine + Dihydromonapterin in the cytosol. L Phenylalanine tetrahydrobiopterinoxygen oxidoreductase  Tetrahydromonapterin (EC 1.14.16.1, 4.2.1.96), encoded by G_PA14_52990 [A0T30_14750] and G_PA14_53000 [A0T30_14755].

Aromatic Acid Breakdown
- H2O + NAD+ + 4-Hydroxyphenylacetaldehyde => 2 H+ + NADH + 4-Hydroxyphenylacetate in the cytosol. Aldehyde dehydrogenase  4 hydroxyphenylacetaldehyde  NAD (EC 1.2.1.53), no gene assigned.

Amino sugar and nucleotide sugar metabolism
- UDP-N-acetyl-D-glucosamine <=> UDP-N-acetyl-D-galactosamine in the cytosol. UDP-N-acetyl-D-glucosamine 4-epimerase (EC 5.1.3.2, 5.1.3.7), encoded by G_PA14_23470 [A0T30_15165].

Vitamins & Cofactor Biosynthesis
- H2O + Acyl carrier protein => H+ + Pantetheine 4'-phosphate + Apoprotein in the cytosol. [acyl-carrier-protein] phosphodiesterase (EC 3.1.4.14), encoded by G_PA14_56600 [A0T30_07645].

Aromatic Compounds Degradation, Toluene Pathway
- O2 + H+ + NADH + Toluene => H2O + NAD+ + Benzyl alcohol in the cytosol. Toluene monooxygenase  pWW0 (EC 1.14.13, 1.14.13.), encoded by pWW0_130 and pWW0_129.